AGORA2 Escherichia coli TW06591: Urea cycle
Organism: Escherichia coli TW06591
7 reactions and 10 genes.

- Acetyl-CoA + L-glutamate -> N-acetyl-L-glutamate(2-) + CoA + H+ in the cytosol. N-acetylglutamate synthase (EC 2.3.1.1), encoded by 1005515.3.3471_1.peg.
- N(2)-acetyl-L-ornithine + H2O <-> Acetate + Ornithine in the cytosol. Acetylornithine deacetylase, reversible (EC 3.5.1.14, 3.5.1.16), encoded by 1005515.3.1506.peg or 1005515.3.2134_10.peg or 1005515.3.3306.peg or 1005515.3.4022.peg.
- Carbamoyl phosphate + Ornithine <-> L-citrulline + H+ + phosphate in the cytosol. ornithine carbamoyltransferase (EC 2.1.3.3), encoded by 1005515.3.5042_21.peg.
- H+ + Ornithine -> CO2 + Putrescine in the cytosol. Ornithine Decarboxylase (EC 4.1.1.17), encoded by ECTW06591_RS22845 or ECTW06591_RS08550.
- S-Adenosylmethioninamine + Putrescine -> 5-Methylthioadenosine + H+ + Spermidine in the cytosol. Spermidine Synthase (EC 2.5.1.16), encoded by ECTW06591_RS00760.
- 2-acetamido-5-oxopentanoate + NADP+ + phosphate <-> N-acetyl-L-gamma-glutamyl phosphate(3-) + H+ + NADPH in the cytosol. N-acetyl-g-glutamyl-phosphate reductase (EC 1.2.1.38), encoded by 1005515.3.4696.peg.
- L-Glutamate 5-semialdehyde -> 1-Pyrroline-5-carboxylate + H2O + H+ in the cytosol. L-Glutamate 5-Semialdehyde Dehydratase (Spontaneous), no gene assigned.